One subsystem of ModelinRefCondition_sqdg184_6_9_12_15_c (bgoli/cbmpy-dev), a genome-scale metabolic model of an organism or community that the file does not name: 11 reactions.
The model file names no subsystems; reactions are grouped by the subsystem or pathway that their identifiers have in BiGG, VMH, KEGG or MetaCyc, so a group may be only a fragment of its pathway.

1. iron (II) transport via ABC system (periplasm)
   ATP [cytosol] + H2O [cytosol] + Fe2+ [periplasm] -> ADP [cytosol] + H+ [cytosol] + Phosphate [cytosol] + Fe2+ [cytosol]

2. Cobalt (Co+2) ABC transporter (periplasm)
   ATP [cytosol] + H2O [cytosol] + Co2+ [cytosol] -> ADP [cytosol] + H+ [cytosol] + Phosphate [cytosol] + Co2+ [periplasm]

3. sulfate transport via ABC system (periplasm), EC 3.6.3.25
   ATP [cytosol] + H2O [cytosol] + Sulfate [periplasm] -> ADP [cytosol] + H+ [cytosol] + Phosphate [cytosol] + Sulfate [cytosol]

4. sodium transport out via proton antiport (cytoplasm to periplasm)
   H+ [periplasm] + Sodium [cytosol] <-> H+ [cytosol] + Sodium [periplasm]

5. phosphate transport via ABC system (uptake, periplasm), EC 3.6.3.27
   ATP [cytosol] + H2O [cytosol] + Phosphate [periplasm] -> ADP [cytosol] + H+ [cytosol] + 2 Phosphate [cytosol]

6. ammonia ireversible transport (periplasm)
   H+ [periplasm] + Ammonium [periplasm] -> H+ [cytosol] + Ammonium [cytosol]

7. calcium (Ca+2) transport out via proton antiport (periplasm)
   H+ [periplasm] + Calcium [cytosol] -> H+ [cytosol] + Calcium [periplasm]

8. magnesium (+2) transport in via P-type Atpase
   ATP [cytosol] + H2O [cytosol] + magnesium [periplasm] -> ADP [cytosol] + H+ [cytosol] + Phosphate [cytosol] + magnesium [cytosol]

9. molybdate transport via ABC system (periplasm), EC 3.6.3.29
   ATP [cytosol] + H2O [cytosol] + Molybdate [periplasm] -> ADP [cytosol] + H+ [cytosol] + Phosphate [cytosol] + Molybdate [cytosol]

10. Zinc (Zn+2) ABC transporter (periplasm), EC 3.6.3.5
   ATP [cytosol] + H2O [cytosol] + Zinc [cytosol] -> ADP [cytosol] + H+ [cytosol] + Phosphate [cytosol] + Zinc [periplasm]

11. zinc (Zn+2) transport via ABC system (periplasm), EC 3.6.3.5
   ATP [cytosol] + H2O [cytosol] + Zinc [periplasm] -> ADP [cytosol] + H+ [cytosol] + Phosphate [cytosol] + Zinc [cytosol]

Subsystem: Inorganic Ion Transport and Metabolism